One subsystem of KBase model GCF_000332115.1, a genome-scale metabolic model of Nonlabens dokdonensis DSW-6: 6 reactions and 5 genes.
The model file names no subsystems; reactions are grouped by the subsystem or pathway that their identifiers have in BiGG, VMH, KEGG or MetaCyc, so a group may be only a fragment of its pathway.

reaction | equation | compartment | EC | gene rule | PMID
L-Kynurenine,NADPH:oxygen oxidoreductase (3-hydroxylating) | NADPH + O2 + H+ + L-Kynurenine -> H2O + NADP + 3-Hydroxy-L-kynurenine | cytosol | 1.14.13.9 | DDD_RS08915 | -
3-Hydroxy-L-kynurenine hydrolase | H2O + 3-Hydroxy-L-kynurenine -> L-Alanine + H+ + 3-Hydroxyanthranilate | cytosol | 3.7.1.3 | DDD_RS08930 | -
3-Hydroxyanthranilate:oxygen 3,4-oxidoreductase (decyclizing) | O2 + 3-Hydroxyanthranilate -> H+ + 2-Amino-3-carboxymuconate semialdehyde | cytosol | 1.13.11.6 | DDD_RS08110 | -
rxn02989 | 2-Amino-3-carboxymuconate semialdehyde -> H2O + Quinolinate | cytosol | - | DDD_RS08110 | -
L-tryptophan:oxygen 2,3-oxidoreductase (decyclizing) | O2 + L-Tryptophan -> N-Formylkynurenine | cytosol | 1.13.11.11, 1.13.11.52 | DDD_RS04265 and DDD_RS01135 | -
Anthranilate,tetrahydrobiopterin:oxygen oxidoreductase (3-hydroxylating) | O2 + Anthranilate + Tetrahydrobiopterin -> H2O + Dihydrobiopterin + 3-Hydroxyanthranilate | cytosol | 1.14.16.3 | - | -

Subsystem: Tryptophan metabolism